Biotin metabolism in Paraprevotella xylaniphila (metagenomic species pangenome msp_0097)
Subsystem of Gut microbiome atlas model msp_0097, a genome-scale metabolic model of Paraprevotella xylaniphila (metagenomic species pangenome msp_0097). It holds 5 reactions.
The model file names no subsystems; reactions are grouped by the subsystem or pathway that their identifiers have in BiGG, VMH, KEGG or MetaCyc, so a group may be only a fragment of its pathway.

- PPi + Biotinyl-5-AMP => ATP + H+ + BIOT in the cytosol. Biotin:CoA ligase (AMP-forming) (EC 6.2.1.11, 6.3.4.9, 6.3.4.10, 6.3.4.11, 6.3.4.15), no gene assigned.
- ATP + CO2 + 7-8-Diaminononanoate => ADP + Phosphate + 3 H+ + Dethiobiotin in the cytosol. 7,8-Diaminononanoate:carbon-dioxide cyclo-ligase (EC 6.3.3.3), no gene assigned.
- L-Alanine + H+ + Pimeloyl-CoA => CoA + CO2 + 8-Amino-7-oxononanoate in the cytosol. 6-Carboxyhexanoyl-CoA:L-alanine C-carboxyhexanoyltransferase (EC 2.3.1.47), no gene assigned.
- 7-8-Diaminononanoate + S-Adenosyl-4-methylthio-2-oxobutanoate => S-Adenosyl-L-methionine + 8-Amino-7-oxononanoate in the cytosol. S-Adenosyl-L-methionine:8-amino-7-oxononanoate aminotransferase (EC 2.6.1.62), no gene assigned.
- Biotinyl-5-AMP + Apo-[carboxylase] => AMP + Holo-[carboxylase] in the cytosol. Biotinyl-5'-AMP:apo-[carboxylase] ligase (AMP-forming) (EC 6.3.4.9, 6.3.4.10, 6.3.4.11, 6.3.4.15), no gene assigned.